Pentose phosphate pathway in Enterobacter cloacae subsp. cloacae NCTC 9394
Subsystem of Path2Models BMID000000142161, a genome-scale metabolic model of Enterobacter cloacae subsp. cloacae NCTC 9394. It holds 29 reactions and 34 genes.
The model assigns no subsystems; reactions are grouped by the KEGG pathway of their KEGG reaction, so a group may be only a fragment of its pathway. Arrows are two-way because the pipeline did not curate directions.

reaction | equation | compartment | EC | gene rule | PMID
D-fructose-1,6-bisphosphate D-glyceraldehyde-3-phosphate-lyase (glycerone-phosphate-forming) | D-fructofuranose 1,6-bisphosphate(4-) ⇌ D-glyceraldehyde 3-phosphate + glycerone phosphate | intracellular | 4.1.2.13 | ENC_05120 | -
2-dehydro-3-deoxy-D-gluconate-6-phosphate D-glyceraldehyde-3-phosphate-lyase | pyruvate + D-glyceraldehyde 3-phosphate ⇌ 2-dehydro-3-deoxy-6-phosphonato-D-gluconate(3-) | intracellular | 4.1.2.-, 4.1.2.14 | ENC_06450 | -
ATP:2-dehydro-3-deoxy-D-gluconate 6-phosphotransferase | H(+) + 2-dehydro-3-deoxy-6-phosphonato-D-gluconate(3-) + ADP ⇌ ATP + 2-dehydro-3-deoxy-D-gluconate | intracellular | 2.7.1.45 | ENC_01620 or ENC_27230 | -
6-Phospho-D-gluconate hydro-lyase(2-dehydro-3-deoxy-6-phospho-D-gluconate-forming) | H2O + 2-dehydro-3-deoxy-6-phosphonato-D-gluconate(3-) ⇌ 6-phosphonatooxy-D-gluconate | intracellular | 4.2.1.12 | ENC_06440 | -
6-phospho-D-gluconate:NADP+ 2-oxidoreductase (decarboxylating) | CO(2) + D-ribulose 5-phosphate(2-) + NADPH ⇌ 6-phosphonatooxy-D-gluconate + NADP(+) | intracellular | 1.1.1.-, 1.1.1.44 | ENC_41380 | -
6-Phospho-D-glucono-1,5-lactone lactonohydrolase | H2O + 6-O-phosphono-D-glucono-1,5-lactone ⇌ H(+) + 6-phosphonatooxy-D-gluconate | intracellular | 3.1.1.31 | ENC_19720 | -
ATP:D-Gluconate 6-phosphotransferase | H(+) + 6-phosphonatooxy-D-gluconate + ADP ⇌ ATP + D-gluconate | intracellular | 2.7.1.12 | ENC_26320 | -
D-gluconate:NADP+ 2-oxidoreductase | H(+) + 2-dehydro-D-gluconate + NADPH ⇌ D-gluconate + NADP(+) | intracellular | 1.1.1.215 | ENC_01640 | -
D-Gluconate:(acceptor) 2-oxidoreductase | H(+) + D-gluconate + FAD ⇌ H(+) + FADH2 + 2-dehydro-D-gluconate | intracellular | 1.1.99.3 | ENC_01640 | -
D-glucose-6-phosphate:NADP+ 1-oxidoreductase | H(+) + 6-O-phosphono-D-glucono-1,5-lactone + NADPH ⇌ NADP(+) + beta-D-glucose 6-phosphate(2-) | intracellular | 1.1.1.49 | ENC_06430 | -
alpha-D-Glucose 6-phosphate ketol-isomerase | alpha-D-glucose 6-phosphate(2-) ⇌ beta-D-glucose 6-phosphate(2-) | intracellular | 5.1.3.15, 5.3.1.9 | ENC_04560 or ENC_45480 or ENC_45490 or ENC_14770 | -
2-deoxy-D-ribose-5-phosphate acetaldehyde-lyase (D-glyceraldehyde-3-phosphate-forming) | D-glyceraldehyde 3-phosphate + acetaldehyde ⇌ 2-deoxy-D-ribofuranose 5-phosphate(2-) | intracellular | 4.1.2.4 | ENC_45040 | -
R02750 | H(+) + 2-deoxy-D-ribofuranose 5-phosphate(2-) + ADP ⇌ ATP + Deoxyribose | intracellular | 2.7.1.15 | ENC_04380 | -
2-deoxy-D-ribose 1-phosphate 1,5-phosphomutase | 2-deoxy-alpha-D-ribose 1-phosphate(2-) ⇌ 2-deoxy-D-ribofuranose 5-phosphate(2-) | intracellular | 5.4.2.7 | ENC_45060 | -
Sedoheptulose-7-phosphate:D-glyceraldehyde-3-phosphate glycolaldehyde transferase | sedoheptulose 7-phosphate(2-) + D-glyceraldehyde 3-phosphate ⇌ D-xylulose 5-phosphate(2-) + D-ribose 5-phosphate | intracellular | 2.2.1.1 | ENC_31720 or ENC_38200 or ENC_39120 or ENC_39130 | -
ATP:D-ribose-5-phosphate diphosphotransferase | H(+) + AMP + 5-phosphoribosyl diphosphate ⇌ ATP + D-ribose 5-phosphate | intracellular | 2.7.6.1 | ENC_07550 | -
D-Ribose 1,5-phosphomutase | alpha-D-ribose 1-phosphate(2-) ⇌ D-ribose 5-phosphate | intracellular | 5.4.2.2, 5.4.2.7 | ENC_45060 or ENC_20380 | -
ATP:D-ribose 5-phosphotransferase | H(+) + ADP + D-ribose 5-phosphate ⇌ ATP + beta-D-ribose | intracellular | 2.7.1.15 | ENC_04380 | -
D-ribose-5-phosphate aldose-ketose-isomerase | D-ribulose 5-phosphate(2-) ⇌ D-ribose 5-phosphate | intracellular | 5.3.1.20, 5.3.1.6 | ENC_05240 or ENC_31530 | -
D-Ribulose-5-phosphate 3-epimerase | D-xylulose 5-phosphate(2-) ⇌ D-ribulose 5-phosphate(2-) | intracellular | 5.1.3.1 | ENC_25830 | -
D-Fructose 6-phosphate:D-glyceraldehyde-3-phosphate glycolaldehyde transferase | D-xylulose 5-phosphate(2-) + D-erythrose 4-phosphate(2-) ⇌ D-glyceraldehyde 3-phosphate + beta-D-fructofuranose 6-phosphate(2-) | intracellular | 2.2.1.1 | ENC_31720 or ENC_38200 or ENC_39120 or ENC_39130 | -
sedoheptulose-7-phosphate:D-glyceraldehyde-3-phosphate glyceronetransferase | D-erythrose 4-phosphate(2-) + beta-D-fructofuranose 6-phosphate(2-) ⇌ sedoheptulose 7-phosphate(2-) + D-glyceraldehyde 3-phosphate | intracellular | 2.2.1.2 | ENC_38210 or ENC_45320 | -
ATP:D-fructose-6-phosphate 1-phosphotransferase | H(+) + D-fructofuranose 1,6-bisphosphate(4-) + ADP ⇌ ATP + beta-D-fructofuranose 6-phosphate(2-) | intracellular | 2.7.1.11 | ENC_00770 or ENC_14230 or ENC_00850 or ENC_43400 | -
D-Fructose-1,6-bisphosphate 1-phosphohydrolase | H2O + D-fructofuranose 1,6-bisphosphate(4-) ⇌ beta-D-fructofuranose 6-phosphate(2-) + phosphate | intracellular | 3.1.3.11 | ENC_00850 or ENC_43400 or ENC_00770 or ENC_14230 | -
alpha-D-Glucose 6-phosphate ketol-isomerase | beta-D-fructofuranose 6-phosphate(2-) ⇌ alpha-D-glucose 6-phosphate(2-) | intracellular | 5.3.1.9 | ENC_04560 or ENC_45480 or ENC_45490 | -
ADP:D-fructose-6-phosphate 1-phosphotransferase | H(+) + AMP + D-fructofuranose 1,6-bisphosphate(4-) ⇌ ADP + beta-D-fructofuranose 6-phosphate(2-) | intracellular | 2.7.1.146 | ENC_00770 or ENC_00850 or ENC_14230 or ENC_43400 | -
ATP:ribose-1,5-bisphosphate phosphotransferase | 5-phosphoribosyl diphosphate + ADP ⇌ ATP + alpha-D-ribose 1,5-bisphosphate | intracellular | 2.7.4.23 | ENC_05280 | -
D-glucose:ubiquinone oxidoreductase | D-glucono-1,5-lactone + Ubiquinol ⇌ D-glucopyranose + Ubiquinone | intracellular | 1.1.5.2 | ENC_46400 | -
D-glucose:acceptor 1-oxidoreductase | AH2 + D-glucono-1,5-lactone ⇌ D-glucopyranose + an oxidized electron acceptor | intracellular | 1.1.99.10, 1.1.99.35 | ENC_46400 | -

Genes: ENC_05120, ENC_00770, ENC_14230, ENC_00850, ENC_43400, ENC_04560, ENC_45480, ENC_45490, ENC_14770, ENC_05280, ENC_06450, ENC_04380, ENC_45060, ENC_45040, ENC_07550, ENC_20380, ENC_31720, ENC_38200, ENC_39120, ENC_39130, ENC_05240, ENC_31530, ENC_25830, ENC_41380, ENC_19720, ENC_06430, ENC_01620, ENC_27230, ENC_06440, ENC_26320, ENC_46400, ENC_38210, ENC_45320, ENC_01640